Pathway: Metabolic pathways - Pectobacterium parmentieri SCC3193 (part 3 of 9)
KEGG pathway pec01100
Organism: Pectobacterium parmentieri SCC3193 (Prokaryotes > Bacteria > Enterobacteria > Pectobacterium)
Genes are placed on KEGG's reference pathway by orthology. The organism may not use every step.

## Menaquinone biosynthesis, chorismate (+ polyprenyl-PP) => menaquinol (module M00116, complete in this genome)
Step 8: 1,4-Dihydroxy-2-naphthoate + all-trans-Polyprenyl diphosphate <=> Demethylmenaquinol. all-trans-Polyprenyl diphosphate + 1,4-Dihydroxy-2-naphthoate <=> Demethylmenaquinol + Diphosphate + CO2 (R10757, EC 2.5.1.74). Catalysed by 1,4-dihydroxy-2-naphthoate polyprenyltransferase: W5S_0181.
Step 9: Demethylmenaquinol <=> Menaquinol. Demethylmenaquinol + S-Adenosyl-L-methionine <=> Menaquinol + S-Adenosyl-L-homocysteine (R09736, EC 2.1.1.163). Catalysed by demethylmenaquinone methyltransferase / 2-methoxy-6-polyprenyl-1,4-benzoquinol methylase: W5S_4416.

## Ubiquinone biosynthesis, prokaryotes, chorismate (+ polyprenyl-PP) => ubiquinol (module M00117, complete in this genome)
Step 1: Chorismate <=> 4-Hydroxybenzoate. 4-Hydroxybenzoate + Pyruvate <=> Chorismate (R01302, EC 4.1.3.40). Catalysed by chorismate lyase: W5S_0627.
Step 2: 4-Hydroxybenzoate + all-trans-Polyprenyl diphosphate <=> 4-Hydroxy-3-polyprenylbenzoate. all-trans-Polyprenyl diphosphate + 4-Hydroxybenzoate <=> 4-Hydroxy-3-polyprenylbenzoate + Diphosphate (R05000, EC 2.5.1.39). Catalysed by 4-hydroxybenzoate polyprenyltransferase: W5S_0628.
Step 3: 4-Hydroxy-3-polyprenylbenzoate <=> 2-Polyprenylphenol. 2-Polyprenylphenol + CO2 <=> 4-Hydroxy-3-polyprenylbenzoate (R04985, EC 4.1.1.98). Catalysed by 4-hydroxy-3-polyprenylbenzoate decarboxylase: W5S_4407; flavin prenyltransferase: W5S_1356.
Step 4: 2-Polyprenylphenol <=> 2-Polyprenyl-6-hydroxyphenol. 2-Polyprenylphenol + NADPH + H+ + Oxygen <=> 2-Polyprenyl-6-hydroxyphenol + NADP+ + H2O (R08768, EC 1.14.13.240). Catalysed by 2-polyprenylphenol 6-hydroxylase: W5S_0557.
Step 5: 2-Polyprenyl-6-hydroxyphenol <=> 2-Polyprenyl-6-methoxyphenol. 2-Polyprenyl-6-hydroxyphenol + S-Adenosyl-L-methionine <=> 2-Polyprenyl-6-methoxyphenol + S-Adenosyl-L-homocysteine (R08769, EC 2.1.1.222). Catalysed by 2-polyprenyl-6-hydroxyphenyl methylase / 3-demethylubiquinone-9 3-methyltransferase: W5S_3210.
Step 6: 2-Polyprenyl-6-methoxyphenol <=> 2-Methoxy-6-all-trans-polyprenyl-1,4-benzoquinol. 2-Polyprenyl-6-methoxyphenol + Oxygen <=> 2-Methoxy-6-all-trans-polyprenyl-1,4-benzoquinol + H2O (R12658, EC 1.14.13.-). Catalysed by 2-octaprenyl-6-methoxyphenol hydroxylase: W5S_0558.
Step 7: 2-Methoxy-6-all-trans-polyprenyl-1,4-benzoquinol <=> 5-Methoxy-2-methyl-3-(all-trans-polyprenyl)benzene-1,4-diol. S-Adenosyl-L-methionine + 2-Methoxy-6-all-trans-polyprenyl-1,4-benzoquinol <=> S-Adenosyl-L-homocysteine + 5-Methoxy-2-methyl-3-(all-trans-polyprenyl)benzene-1,4-diol (R09737, EC 2.1.1.201). Catalysed by demethylmenaquinone methyltransferase / 2-methoxy-6-polyprenyl-1,4-benzoquinol methylase: W5S_4416.
Step 8: 5-Methoxy-2-methyl-3-(all-trans-polyprenyl)benzene-1,4-diol <=> 3-Demethylubiquinol. 5-Methoxy-2-methyl-3-(all-trans-polyprenyl)benzene-1,4-diol + Reduced acceptor + Oxygen <=> 3-Demethylubiquinol + Acceptor + H2O (R12067, EC 1.14.99.60). Catalysed by 3-demethoxyubiquinol 3-hydroxylase: W5S_3131.
Step 9: 3-Demethylubiquinol <=> Ubiquinol. S-Adenosyl-L-methionine + 3-Demethylubiquinol <=> S-Adenosyl-L-homocysteine + Ubiquinol (R12657, EC 2.1.1.64). Catalysed by 2-polyprenyl-6-hydroxyphenyl methylase / 3-demethylubiquinone-9 3-methyltransferase: W5S_3210.

## C5 isoprenoid biosynthesis, non-mevalonate pathway (module M00096, complete in this genome)
Step 1: D-Glyceraldehyde 3-phosphate + Pyruvate <=> 1-Deoxy-D-xylulose 5-phosphate. Pyruvate + D-Glyceraldehyde 3-phosphate <=> 1-Deoxy-D-xylulose 5-phosphate + CO2 (R05636, EC 2.2.1.7). Catalysed by 1-deoxy-D-xylulose-5-phosphate synthase: W5S_3278.
Step 2: 1-Deoxy-D-xylulose 5-phosphate <=> 2-C-Methyl-D-erythritol 4-phosphate. 2-C-Methyl-D-erythritol 4-phosphate + NADP+ <=> 1-Deoxy-D-xylulose 5-phosphate + NADPH + H+ (R05688, EC 1.1.1.267). Catalysed by 1-deoxy-D-xylulose-5-phosphate reductoisomerase: W5S_3355.
Step 3: 2-C-Methyl-D-erythritol 4-phosphate <=> 4-(Cytidine 5'-diphospho)-2-C-methyl-D-erythritol. 2-C-Methyl-D-erythritol 4-phosphate + CTP <=> 4-(Cytidine 5'-diphospho)-2-C-methyl-D-erythritol + Diphosphate (R05633, EC 2.7.7.60). Catalysed by 2-C-methyl-D-erythritol 4-phosphate cytidylyltransferase: W5S_3651.
Step 4: 4-(Cytidine 5'-diphospho)-2-C-methyl-D-erythritol <=> 2-Phospho-4-(cytidine 5'-diphospho)-2-C-methyl-D-erythritol. 4-(Cytidine 5'-diphospho)-2-C-methyl-D-erythritol + ATP <=> 2-Phospho-4-(cytidine 5'-diphospho)-2-C-methyl-D-erythritol + ADP (R05634, EC 2.7.1.148). Catalysed by 4-diphosphocytidyl-2-C-methyl-D-erythritol kinase: W5S_2390.
Step 5: 2-Phospho-4-(cytidine 5'-diphospho)-2-C-methyl-D-erythritol <=> 2-C-Methyl-D-erythritol 2,4-cyclodiphosphate. 2-Phospho-4-(cytidine 5'-diphospho)-2-C-methyl-D-erythritol <=> 2-C-Methyl-D-erythritol 2,4-cyclodiphosphate + CMP (R05637, EC 4.6.1.12). Catalysed by 2-C-methyl-D-erythritol 2,4-cyclodiphosphate synthase: W5S_3650.
Step 6: 2-C-Methyl-D-erythritol 2,4-cyclodiphosphate <=> 1-Hydroxy-2-methyl-2-butenyl 4-diphosphate. 2-C-Methyl-D-erythritol 2,4-cyclodiphosphate + 2 Reduced ferredoxin <=> 1-Hydroxy-2-methyl-2-butenyl 4-diphosphate + H2O + 2 Oxidized ferredoxin (R08689, EC 1.17.7.1). Catalysed by (E)-4-hydroxy-3-methylbut-2-enyl-diphosphate synthase: W5S_1168. Alternatively: 1-Hydroxy-2-methyl-2-butenyl 4-diphosphate + H2O + Oxidized flavodoxin <=> 2-C-Methyl-D-erythritol 2,4-cyclodiphosphate + Reduced flavodoxin (R10859, EC 1.17.7.3). Catalysed by (E)-4-hydroxy-3-methylbut-2-enyl-diphosphate synthase: W5S_1168.
Step 7: 1-Hydroxy-2-methyl-2-butenyl 4-diphosphate <=> Isopentenyl diphosphate. 1-Hydroxy-2-methyl-2-butenyl 4-diphosphate + 2 Reduced ferredoxin + 2 H+ <=> Isopentenyl diphosphate + 2 Oxidized ferredoxin + H2O (R05884, EC 1.17.7.4). Catalysed by 4-hydroxy-3-methylbut-2-en-1-yl diphosphate reductase: W5S_3992.
Step 8: Isopentenyl diphosphate <=> Dimethylallyl diphosphate (R01123, EC 5.3.3.2). Catalysed by isopentenyl-diphosphate Delta-isomerase: W5S_2899.

## Thiamine biosynthesis, prokaryotes, AIR (+ DXP/tyrosine) => TMP/TPP (module M00127, complete in this genome)
Step 1: Sulfur-carrier protein <=> Adenylyl-[sulfur-carrier protein]. Sulfur-carrier protein + ATP <=> Adenylyl-[sulfur-carrier protein] + Diphosphate (R07459, EC 2.7.7.73). Catalysed by sulfur carrier protein ThiS adenylyltransferase: W5S_0229.
Step 2: Adenylyl-[sulfur-carrier protein] <=> Thiocarboxy-[sulfur-carrier protein]. [Enzyme]-S-sulfanylcysteine + Adenylyl-[sulfur-carrier protein] + Reduced acceptor <=> AMP + Thiocarboxy-[sulfur-carrier protein] + [Enzyme]-cysteine + Acceptor (R07461, EC 2.8.1.4). Catalysed by tRNA uracil 4-sulfurtransferase: W5S_3275.
Step 3: New starting compound: L-Tyrosine <=> Iminoglycine. L-Tyrosine + S-Adenosyl-L-methionine + Reduced acceptor <=> Iminoglycine + 4-Cresol + 5'-Deoxyadenosine + L-Methionine + Acceptor (R10246, EC 4.1.99.19). Catalysed by 2-iminoacetate synthase: W5S_0226.
Step 4: 1-Deoxy-D-xylulose 5-phosphate + Iminoglycine + Thiocarboxy-[sulfur-carrier protein] <=> 2-[(2R,5Z)-2-Carboxy-4-methylthiazol-5(2H)-ylidene]ethyl phosphate. 1-Deoxy-D-xylulose 5-phosphate + Iminoglycine + Thiocarboxy-[sulfur-carrier protein] <=> 2-[(2R,5Z)-2-Carboxy-4-methylthiazol-5(2H)-ylidene]ethyl phosphate + Sulfur-carrier protein + 2 H2O (R10247, EC 2.8.1.10). Catalysed by thiazole synthase: W5S_0227.
Step 5: 2-[(2R,5Z)-2-Carboxy-4-methylthiazol-5(2H)-ylidene]ethyl phosphate <=> 2-(2-Carboxy-4-methylthiazol-5-yl)ethyl phosphate. Reaction R09977. No gene is listed for this step.
Step 6: New starting compound: Aminoimidazole ribotide <=> 4-Amino-2-methyl-5-(phosphooxymethyl)pyrimidine. Aminoimidazole ribotide + S-Adenosyl-L-methionine <=> 4-Amino-2-methyl-5-(phosphooxymethyl)pyrimidine + 5'-Deoxyadenosine + L-Methionine + Formate + CO (R03472, EC 4.1.99.17). Catalysed by phosphomethylpyrimidine synthase: W5S_0231.
Step 7: 4-Amino-2-methyl-5-(phosphooxymethyl)pyrimidine <=> 4-Amino-5-hydroxymethyl-2-methylpyrimidine diphosphate. ATP + 4-Amino-2-methyl-5-(phosphooxymethyl)pyrimidine <=> ADP + 4-Amino-5-hydroxymethyl-2-methylpyrimidine diphosphate (R04509, EC 2.7.4.7). Catalysed by hydroxymethylpyrimidine/phosphomethylpyrimidine kinase: W5S_1207.
Step 8: 4-Amino-5-hydroxymethyl-2-methylpyrimidine diphosphate + 2-(2-Carboxy-4-methylthiazol-5-yl)ethyl phosphate <=> Thiamin monophosphate. 4-Amino-5-hydroxymethyl-2-methylpyrimidine diphosphate + 2-(2-Carboxy-4-methylthiazol-5-yl)ethyl phosphate <=> Thiamin monophosphate + Diphosphate + CO2 (R10712, EC 2.5.1.3). Catalysed by thiamine-phosphate pyrophosphorylase: W5S_0230.
Step 9: Thiamin monophosphate <=> Thiamin diphosphate. ATP + Thiamin monophosphate <=> ADP + Thiamin diphosphate (R00617, EC 2.7.4.16). Catalysed by thiamine-monophosphate kinase: W5S_3279.

## Deoxyribonucleotide biosynthesis, ADP/GDP/CDP/UDP => dATP/dGTP/dCTP/dUTP (module M00053, complete in this genome)
Step 1: ADP <=> dADP. dADP + Thioredoxin disulfide + H2O <=> Thioredoxin + ADP (R02017, EC 1.17.4.1). Catalysed by ribonucleoside-diphosphate reductase alpha chain: W5S_1051, W5S_3211; ribonucleoside-diphosphate reductase beta chain: W5S_1050, W5S_3212.
Step 2: dADP <=> dATP. ATP + dADP <=> ADP + dATP (R01137, EC 2.7.4.6). Catalysed by nucleoside-diphosphate kinase: W5S_1164.
Step 3: New starting compound: GDP <=> dGDP. dGDP + Thioredoxin disulfide + H2O <=> GDP + Thioredoxin (R02019, EC 1.17.4.1). Catalysed by ribonucleoside-diphosphate reductase alpha chain: W5S_1051, W5S_3211; ribonucleoside-diphosphate reductase beta chain: W5S_1050, W5S_3212.
Step 4: dGDP <=> dGTP. ATP + dGDP <=> ADP + dGTP (R01857, EC 2.7.4.6). Catalysed by nucleoside-diphosphate kinase: W5S_1164.
Step 5: New starting compound: CDP <=> dCDP. dCDP + Thioredoxin disulfide + H2O <=> Thioredoxin + CDP (R02024, EC 1.17.4.1). Catalysed by ribonucleoside-diphosphate reductase alpha chain: W5S_1051, W5S_3211; ribonucleoside-diphosphate reductase beta chain: W5S_1050, W5S_3212.
Step 6: dCDP <=> dCTP. ATP + dCDP <=> ADP + dCTP (R02326, EC 2.7.4.6). Catalysed by nucleoside-diphosphate kinase: W5S_1164.
Step 7: New starting compound: UDP <=> dUDP. dUDP + Thioredoxin disulfide + H2O <=> Thioredoxin + UDP (R02018, EC 1.17.4.1). Catalysed by ribonucleoside-diphosphate reductase alpha chain: W5S_1051, W5S_3211; ribonucleoside-diphosphate reductase beta chain: W5S_1050, W5S_3212.
Step 8: dUDP <=> dUTP. ATP + dUDP <=> ADP + dUTP (R02331, EC 2.7.4.6). Catalysed by nucleoside-diphosphate kinase: W5S_1164.

## Gluconeogenesis, oxaloacetate => fructose-6P (module M00003, complete in this genome)
Step 1: Oxaloacetate <=> Phosphoenolpyruvate. ATP + Oxaloacetate <=> ADP + Phosphoenolpyruvate + CO2 (R00341, EC 4.1.1.49). Catalysed by phosphoenolpyruvate carboxykinase (ATP): W5S_4232.
Step 2: Phosphoenolpyruvate <=> 2-Phospho-D-glycerate. Reaction R00658 (W5S_3462, W5S_3682), as in step 9 of module M00001.
Step 3: 2-Phospho-D-glycerate <=> 3-Phospho-D-glycerate. Reaction R01518 (W5S_3063, W5S_4015), as in step 8 of module M00001.
Step 4: 3-Phospho-D-glycerate <=> 3-Phospho-D-glyceroyl phosphate. Reaction R01512 (W5S_4044), as in step 7 of module M00001.
Step 5: 3-Phospho-D-glyceroyl phosphate <=> D-Glyceraldehyde 3-phosphate. Reaction R01061 (W5S_2202), as in step 6 of module M00001.
Step 6: D-Glyceraldehyde 3-phosphate <=> Glycerone phosphate. Reaction R01015 (W5S_0172), as in step 5 of module M00001.
Step 7: Glycerone phosphate + D-Glyceraldehyde 3-phosphate <=> D-Fructose 1,6-bisphosphate. Reaction R01068 (W5S_0345, W5S_0346, W5S_4043), as in step 4 of module M00001.
Step 8: D-Fructose 1,6-bisphosphate <=> D-Fructose 6-phosphate. D-Fructose 1,6-bisphosphate + H2O <=> D-Fructose 6-phosphate + Orthophosphate (R00762, EC 3.1.3.11). Catalysed by fructose-1,6-bisphosphatase II: W5S_0176; fructose-1,6-bisphosphatase I: W5S_4058.

## Siroheme biosynthesis, glutamyl-tRNA => siroheme (module M00846, complete in this genome)
Step 1: L-Glutamyl-tRNA(Glu) <=> (S)-4-Amino-5-oxopentanoate. Reaction R04109 (W5S_2388), as in step 2 of module M00121.
Step 2: (S)-4-Amino-5-oxopentanoate <=> 5-Aminolevulinate. Reaction R02272 (W5S_1079), as in step 3 of module M00121.
Step 3: 5-Aminolevulinate <=> Porphobilinogen. Reaction R00036 (W5S_4409), as in step 4 of module M00121.
Step 4: Porphobilinogen <=> Hydroxymethylbilane. Reaction R00084 (W5S_4329), as in step 5 of module M00121.
Step 5: Hydroxymethylbilane <=> Uroporphyrinogen III. Reaction R03165 (W5S_4330), as in step 6 of module M00121.
Step 6: Uroporphyrinogen III <=> Precorrin 2. 2 S-Adenosyl-L-methionine + Uroporphyrinogen III <=> 2 S-Adenosyl-L-homocysteine + Precorrin 2 (R03194, EC 2.1.1.107). Catalysed by uroporphyrin-III C-methyltransferase / precorrin-2 dehydrogenase / sirohydrochlorin ferrochelatase: W5S_3660, W5S_4206; uroporphyrin-III C-methyltransferase: W5S_1429; uroporphyrin-III C-methyltransferase: W5S_4331.
Step 7: Precorrin 2 <=> Sirohydrochlorin. Precorrin 2 + NAD+ <=> Sirohydrochlorin + NADH + H+ (R03947, EC 1.3.1.76). Catalysed by uroporphyrin-III C-methyltransferase / precorrin-2 dehydrogenase / sirohydrochlorin ferrochelatase: W5S_3660, W5S_4206.
Step 8: Sirohydrochlorin <=> Siroheme. Siroheme + 2 H+ <=> Fe2+ + Sirohydrochlorin (R02864, EC 4.99.1.4). Catalysed by uroporphyrin-III C-methyltransferase / precorrin-2 dehydrogenase / sirohydrochlorin ferrochelatase: W5S_3660, W5S_4206.

## Ubiquinone biosynthesis, O2-independent, prokaryotes, chorismate (+ polyprenyl-PP) => ubiquinol (module M00989, complete in this genome)
Step 1: Chorismate <=> 4-Hydroxybenzoate. Reaction R01302 (W5S_0627), as in step 1 of module M00117.
Step 2: 4-Hydroxybenzoate + all-trans-Polyprenyl diphosphate <=> 4-Hydroxy-3-polyprenylbenzoate. Reaction R05000 (W5S_0628), as in step 2 of module M00117.
Step 3: 4-Hydroxy-3-polyprenylbenzoate <=> 2-Polyprenylphenol. Reaction R04985 (W5S_4407, W5S_1356), as in step 3 of module M00117.
Step 4: 2-Polyprenylphenol <=> 2-Polyprenyl-6-hydroxyphenol. 2-Polyprenylphenol + Prephenate + Acceptor <=> 2-Polyprenyl-6-hydroxyphenol + Phenylpyruvate + CO2 + Reduced acceptor (R13439, EC 1.97.1.15). Catalysed by 2-(all-trans-polyprenyl)phenol 6-hydroxylase (prephenate) UbiU: W5S_0721; 2-(all-trans-polyprenyl)phenol 6-hydroxylase (prephenate) UbiV: W5S_0720.
Step 5: 2-Polyprenyl-6-hydroxyphenol <=> 2-Polyprenyl-6-methoxyphenol. Reaction R08769 (W5S_3210), as in step 5 of module M00117.
Step 6: 2-Polyprenyl-6-methoxyphenol <=> 2-Methoxy-6-all-trans-polyprenyl-1,4-benzoquinol. 2-Polyprenyl-6-methoxyphenol + Prephenate + Acceptor <=> 2-Methoxy-6-all-trans-polyprenyl-1,4-benzoquinol + Phenylpyruvate + CO2 + Reduced acceptor (R13440, EC 1.97.1.15). Catalysed by 2-(all-trans-polyprenyl)phenol 6-hydroxylase (prephenate) UbiU: W5S_0721; 2-(all-trans-polyprenyl)phenol 6-hydroxylase (prephenate) UbiV: W5S_0720.
Step 7: 2-Methoxy-6-all-trans-polyprenyl-1,4-benzoquinol <=> 5-Methoxy-2-methyl-3-(all-trans-polyprenyl)benzene-1,4-diol. Reaction R09737 (W5S_4416), as in step 7 of module M00117.
Step 8: 5-Methoxy-2-methyl-3-(all-trans-polyprenyl)benzene-1,4-diol <=> 3-Demethylubiquinol. 5-Methoxy-2-methyl-3-(all-trans-polyprenyl)benzene-1,4-diol + Prephenate + Acceptor <=> 3-Demethylubiquinol + Phenylpyruvate + CO2 + Reduced acceptor (R13441, EC 1.97.1.15). Catalysed by 2-(all-trans-polyprenyl)phenol 6-hydroxylase (prephenate) UbiU: W5S_0721; 2-(all-trans-polyprenyl)phenol 6-hydroxylase (prephenate) UbiV: W5S_0720.
Step 9: 3-Demethylubiquinol <=> Ubiquinol. Reaction R12657 (W5S_3210), as in step 9 of module M00117.

## PreQ1 biosynthesis, GTP => 7-Aminomethyl-7-deazaguanine (module M00988, complete in this genome)
Step 1: GTP <=> Formamidopyrimidine nucleoside triphosphate. Reaction R00428 (W5S_1887), as in step 1 of module M00126.
Step 2: Formamidopyrimidine nucleoside triphosphate <=> 2,5-Diaminopyrimidine nucleoside triphosphate. Reaction R05046 (W5S_1887), as in step 2 of module M00126.
Step 3: 2,5-Diaminopyrimidine nucleoside triphosphate <=> 2,5-Diamino-6-(5'-triphosphoryl-3',4'-trihydroxy-2'-oxopentyl)-amino-4-oxopyrimidine. Reaction R05048 (W5S_1887), as in step 3 of module M00126.
Step 4: 2,5-Diamino-6-(5'-triphosphoryl-3',4'-trihydroxy-2'-oxopentyl)-amino-4-oxopyrimidine <=> 7,8-Dihydroneopterin 3'-triphosphate. Reaction R04639 (W5S_1887), as in step 4 of module M00126.
Step 5: 7,8-Dihydroneopterin 3'-triphosphate <=> 6-Carboxy-5,6,7,8-tetrahydropterin. 7,8-Dihydroneopterin 3'-triphosphate + H2O <=> 6-Carboxy-5,6,7,8-tetrahydropterin + Acetaldehyde + Triphosphate (R09959, EC 4.1.2.50). Catalysed by 6-pyruvoyltetrahydropterin/6-carboxytetrahydropterin synthase: W5S_3671.
Step 6: 6-Carboxy-5,6,7,8-tetrahydropterin <=> 7-Carboxy-7-carbaguanine. 6-Carboxy-5,6,7,8-tetrahydropterin <=> 7-Carboxy-7-carbaguanine + Ammonia (R10002, EC 4.3.99.3). Catalysed by 7-carboxy-7-deazaguanine synthase: W5S_3672.
Step 7: 7-Carboxy-7-carbaguanine <=> 7-Cyano-7-carbaguanine. 2 ATP + Ammonia + 7-Carboxy-7-carbaguanine <=> 2 AMP + 2 Diphosphate + 7-Cyano-7-carbaguanine (R09978, EC 6.3.4.20). Catalysed by 7-cyano-7-deazaguanine synthase: W5S_3254.
Step 8: 7-Cyano-7-carbaguanine <=> 7-Aminomethyl-7-carbaguanine. 7-Aminomethyl-7-carbaguanine + 2 NADP+ <=> 7-Cyano-7-carbaguanine + 2 NADPH + 2 H+ (R07605, EC 1.7.1.13). Catalysed by 7-cyano-7-deazaguanine reductase: W5S_3371.

## Shikimate pathway, phosphoenolpyruvate + erythrose-4P => chorismate (module M00022, complete in this genome)
Step 1: Phosphoenolpyruvate + D-Erythrose 4-phosphate <=> 2-Dehydro-3-deoxy-D-arabino-heptonate 7-phosphate. Phosphoenolpyruvate + D-Erythrose 4-phosphate + H2O <=> 2-Dehydro-3-deoxy-D-arabino-heptonate 7-phosphate + Orthophosphate (R01826, EC 2.5.1.54). Catalysed by 3-deoxy-7-phosphoheptulonate synthase: W5S_1029, W5S_2742, W5S_3067.
Step 2: 2-Dehydro-3-deoxy-D-arabino-heptonate 7-phosphate <=> 3-Dehydroquinate. 2-Dehydro-3-deoxy-D-arabino-heptonate 7-phosphate <=> 3-Dehydroquinate + Orthophosphate (R03083, EC 4.2.3.4). Catalysed by 3-dehydroquinate synthase: W5S_4217.
Step 3: 3-Dehydroquinate <=> 3-Dehydroshikimate. 3-Dehydroquinate <=> 3-Dehydroshikimate + H2O (R03084, EC 4.2.1.10). Catalysed by 3-dehydroquinate dehydratase II: W5S_0270.
Step 4: 3-Dehydroshikimate <=> Shikimate. Shikimate + NADP+ <=> 3-Dehydroshikimate + NADPH + H+ (R02413, EC 1.1.1.25). Catalysed by shikimate dehydrogenase: W5S_4124.
Step 5: Shikimate <=> Shikimate 3-phosphate. ATP + Shikimate <=> ADP + Shikimate 3-phosphate (R02412, EC 2.7.1.71). Catalysed by shikimate kinase: W5S_3309, W5S_4218.
Step 6: Shikimate 3-phosphate <=> 5-O-(1-Carboxyvinyl)-3-phosphoshikimate. Phosphoenolpyruvate + Shikimate 3-phosphate <=> Orthophosphate + 5-O-(1-Carboxyvinyl)-3-phosphoshikimate (R03460, EC 2.5.1.19). Catalysed by 3-phosphoshikimate 1-carboxyvinyltransferase: W5S_1947.
Step 7: 5-O-(1-Carboxyvinyl)-3-phosphoshikimate <=> Chorismate. 5-O-(1-Carboxyvinyl)-3-phosphoshikimate <=> Chorismate + Orthophosphate (R01714, EC 4.2.3.5). Catalysed by chorismate synthase: W5S_1337.

## Pyridoxal phosphate biosynthesis, erythrose-4P => pyridoxal-P (module M00124, complete in this genome)
Step 1: D-Erythrose 4-phosphate <=> 4-Phospho-D-erythronate. D-Erythrose 4-phosphate + NAD+ + H2O <=> 4-Phospho-D-erythronate + NADH + H+ (R01825, EC 1.2.1.72). Catalysed by D-erythrose 4-phosphate dehydrogenase: W5S_4045.
Step 2: 4-Phospho-D-erythronate <=> 2-Oxo-3-hydroxy-4-phosphobutanoate. 4-Phospho-D-erythronate + NAD+ <=> 2-Oxo-3-hydroxy-4-phosphobutanoate + NADH + H+ (R04210, EC 1.1.1.290). Catalysed by erythronate-4-phosphate dehydrogenase: W5S_1347.
Step 3: 2-Oxo-3-hydroxy-4-phosphobutanoate <=> O-Phospho-4-hydroxy-L-threonine. O-Phospho-4-hydroxy-L-threonine + 2-Oxoglutarate <=> 2-Oxo-3-hydroxy-4-phosphobutanoate + L-Glutamate (R05085, EC 2.6.1.52). Catalysed by phosphoserine aminotransferase: W5S_1946.
Step 4: O-Phospho-4-hydroxy-L-threonine <=> 2-Amino-3-oxo-4-phosphonooxybutyrate. O-Phospho-4-hydroxy-L-threonine + NAD+ <=> 2-Amino-3-oxo-4-phosphonooxybutyrate + NADH + H+ (R05681, EC 1.1.1.262). Catalysed by 4-hydroxythreonine-4-phosphate dehydrogenase: W5S_3980.
Step 5: 2-Amino-3-oxo-4-phosphonooxybutyrate <=> 3-Amino-2-oxopropyl phosphate. 2-Amino-3-oxo-4-phosphonooxybutyrate <=> 3-Amino-2-oxopropyl phosphate + CO2 (R07406, EC 1.1.1.262). Catalysed by 4-hydroxythreonine-4-phosphate dehydrogenase: W5S_3980.
Step 6: 3-Amino-2-oxopropyl phosphate <=> Pyridoxine phosphate. 3-Amino-2-oxopropyl phosphate + 1-Deoxy-D-xylulose 5-phosphate <=> Pyridoxine phosphate + Orthophosphate + 2 H2O (R05838, EC 2.6.99.2). Catalysed by pyridoxine 5-phosphate synthase: W5S_1117.
Step 7: Pyridoxine phosphate <=> Pyridoxal phosphate. Pyridoxine phosphate + Oxygen <=> Hydrogen peroxide + Pyridoxal phosphate (R00278, EC 1.4.3.5). Catalysed by pyridoxamine 5'-phosphate oxidase: W5S_2633.

## UDP-MurNAc biosynthesis, Fru-6P => UDP-MurNAc (module M00995, complete in this genome)
Step 1: D-Fructose 6-phosphate <=> D-Glucosamine 6-phosphate. L-Glutamine + D-Fructose 6-phosphate <=> L-Glutamate + D-Glucosamine 6-phosphate (R00768, EC 2.6.1.16). Catalysed by glutamine---fructose-6-phosphate transaminase (isomerizing): W5S_4750.
Step 2: D-Glucosamine 6-phosphate <=> alpha-D-Glucosamine 1-phosphate. alpha-D-Glucosamine 1-phosphate <=> D-Glucosamine 6-phosphate (R02060, EC 5.4.2.10). Catalysed by phosphoglucosamine mutase: W5S_0704.
Step 3: alpha-D-Glucosamine 1-phosphate <=> N-Acetyl-alpha-D-glucosamine 1-phosphate. Acetyl-CoA + alpha-D-Glucosamine 1-phosphate <=> CoA + N-Acetyl-alpha-D-glucosamine 1-phosphate (R05332, EC 2.3.1.157). Catalysed by bifunctional UDP-N-acetylglucosamine pyrophosphorylase / glucosamine-1-phosphate N-acetyltransferase: W5S_4749.
Step 4: N-Acetyl-alpha-D-glucosamine 1-phosphate <=> UDP-N-acetyl-alpha-D-glucosamine. UTP + N-Acetyl-alpha-D-glucosamine 1-phosphate <=> Diphosphate + UDP-N-acetyl-alpha-D-glucosamine (R00416, EC 2.7.7.23). Catalysed by bifunctional UDP-N-acetylglucosamine pyrophosphorylase / glucosamine-1-phosphate N-acetyltransferase: W5S_4749.
Step 5: UDP-N-acetyl-alpha-D-glucosamine <=> UDP-N-acetyl-3-(1-carboxyvinyl)-D-glucosamine. Phosphoenolpyruvate + UDP-N-acetyl-alpha-D-glucosamine <=> UDP-N-acetyl-3-(1-carboxyvinyl)-D-glucosamine + Orthophosphate (R00660, EC 2.5.1.7). Catalysed by UDP-N-acetylglucosamine 1-carboxyvinyltransferase: W5S_0308.
Step 6: UDP-N-acetyl-3-(1-carboxyvinyl)-D-glucosamine <=> UDP-N-acetylmuramate. UDP-N-acetylmuramate + NAD+ <=> UDP-N-acetyl-3-(1-carboxyvinyl)-D-glucosamine + NADH + H+ (R03191, EC 1.3.1.98). Catalysed by UDP-N-acetylmuramate dehydrogenase: W5S_0206. Alternatively: UDP-N-acetylmuramate + NADP+ <=> UDP-N-acetyl-3-(1-carboxyvinyl)-D-glucosamine + NADPH + H+ (R03192, EC 1.3.1.98). Catalysed by UDP-N-acetylmuramate dehydrogenase: W5S_0206.

## Tryptophan biosynthesis, chorismate => tryptophan (module M00023, complete in this genome)
Step 1: Chorismate <=> Anthranilate. Chorismate + Ammonia <=> Anthranilate + Pyruvate + H2O (R00985, EC 4.1.3.27). Catalysed by anthranilate synthase component I: W5S_2251; anthranilate synthase component II: W5S_2250. Alternatively: Chorismate + L-Glutamine <=> Anthranilate + Pyruvate + L-Glutamate (R00986, EC 4.1.3.27). Catalysed by anthranilate synthase component I: W5S_2251; anthranilate synthase component II: W5S_2250.
Step 2: Anthranilate <=> N-(5-Phospho-D-ribosyl)anthranilate. N-(5-Phospho-D-ribosyl)anthranilate + Diphosphate <=> Anthranilate + 5-Phospho-alpha-D-ribose 1-diphosphate (R01073, EC 2.4.2.18). Catalysed by anthranilate phosphoribosyltransferase: W5S_2249.
Step 3: N-(5-Phospho-D-ribosyl)anthranilate <=> 1-(2-Carboxyphenylamino)-1-deoxy-D-ribulose 5-phosphate (R03509, EC 5.3.1.24). Catalysed by indole-3-glycerol phosphate synthase / phosphoribosylanthranilate isomerase: W5S_2248.
Step 4: 1-(2-Carboxyphenylamino)-1-deoxy-D-ribulose 5-phosphate <=> Indoleglycerol phosphate. 1-(2-Carboxyphenylamino)-1-deoxy-D-ribulose 5-phosphate <=> Indoleglycerol phosphate + CO2 + H2O (R03508, EC 4.1.1.48). Catalysed by indole-3-glycerol phosphate synthase / phosphoribosylanthranilate isomerase: W5S_2248.
Step 5: Indoleglycerol phosphate <=> L-Tryptophan. L-Serine + Indoleglycerol phosphate <=> L-Tryptophan + D-Glyceraldehyde 3-phosphate + H2O (R02722, EC 4.2.1.20). Catalysed by tryptophan synthase alpha chain: W5S_2246; tryptophan synthase beta chain: W5S_2247.

## De novo pyrimidine biosynthesis, glutamine (+ PRPP) => UMP (module M00051, complete in this genome)
Step 1: L-Glutamine <=> Carbamoyl phosphate. 2 ATP + L-Glutamine + HCO3- + H2O <=> 2 ADP + Orthophosphate + L-Glutamate + Carbamoyl phosphate (R00575, EC 6.3.5.5). Catalysed by carbamoyl-phosphate synthase large subunit: W5S_3989; carbamoyl-phosphate synthase small subunit: W5S_3990.
Step 2: Carbamoyl phosphate <=> N-Carbamoyl-L-aspartate. Carbamoyl phosphate + L-Aspartate <=> Orthophosphate + N-Carbamoyl-L-aspartate (R01397, EC 2.1.3.2). Catalysed by aspartate carbamoyltransferase catalytic subunit: W5S_0433; aspartate carbamoyltransferase regulatory subunit: W5S_0432.
Step 3: N-Carbamoyl-L-aspartate <=> (S)-Dihydroorotate. (S)-Dihydroorotate + H2O <=> N-Carbamoyl-L-aspartate (R01993, EC 3.5.2.3). Catalysed by dihydroorotase: W5S_0810, W5S_2799.
Step 4: (S)-Dihydroorotate <=> Orotate. (S)-Dihydroorotate + Quinone <=> Orotate + Hydroquinone (R01868, EC 1.3.5.2). Catalysed by dihydroorotate dehydrogenase: W5S_2007.
Step 5: Orotate + 5-Phospho-alpha-D-ribose 1-diphosphate <=> Orotidine 5'-phosphate. Orotidine 5'-phosphate + Diphosphate <=> Orotate + 5-Phospho-alpha-D-ribose 1-diphosphate (R01870, EC 2.4.2.10). Catalysed by orotate phosphoribosyltransferase: W5S_4546.
Step 6: Orotidine 5'-phosphate <=> UMP. Orotidine 5'-phosphate <=> UMP + CO2 (R00965, EC 4.1.1.23). Catalysed by orotidine-5'-phosphate decarboxylase: W5S_2611.

## Glyoxylate cycle (module M00012, complete in this genome)
Step 1: Acetyl-CoA + Oxaloacetate <=> Citrate. Reaction R00351 (W5S_3096, W5S_4244), as in step 1 of module M00009.
Step 2: Citrate <=> cis-Aconitate. Reaction R01325 (W5S_2627, W5S_3880), as in step 2 of module M00009.
Step 3: cis-Aconitate <=> Isocitrate. Reaction R01900 (W5S_2627, W5S_3880), as in step 2 of module M00009.
Step 4: Isocitrate <=> Glyoxylate. Isocitrate <=> Succinate + Glyoxylate (R00479, EC 4.1.3.1). Catalysed by isocitrate/methylisocitrate lyase: W5S_4113.
Step 5: Acetyl-CoA + Glyoxylate <=> (S)-Malate. (S)-Malate + CoA <=> Acetyl-CoA + H2O + Glyoxylate (R00472, EC 2.3.3.9). Catalysed by malate synthase: W5S_4114.
Step 6: (S)-Malate <=> Oxaloacetate. Reaction R00342 (W5S_0689), as in step 10 of module M00009.

## Und-P-alpha-L-Ara4N biosynthesis, UDP-Glc => UDP-L-Ara4FN => Und-P-alpha-L-Ara4N (module M00761, complete in this genome)
Step 1: UDP-glucose <=> UDP-glucuronate. UDP-glucose + H2O + 2 NAD+ <=> UDP-glucuronate + 2 NADH + 2 H+ (R00286, EC 1.1.1.22). Catalysed by UDPglucose 6-dehydrogenase: W5S_1255.
Step 2: UDP-glucuronate <=> UDP-L-Ara4O. UDP-glucuronate + NAD+ <=> UDP-L-Ara4O + CO2 + NADH + H+ (R07658, EC 1.1.1.305). Catalysed by UDP-4-amino-4-deoxy-L-arabinose formyltransferase / UDP-glucuronic acid dehydrogenase (UDP-4-keto-hexauronic acid decarboxylating): W5S_1258.
Step 3: UDP-L-Ara4O <=> UDP-L-Ara4N. UDP-L-Ara4O + L-Glutamate <=> UDP-L-Ara4N + 2-Oxoglutarate (R07659, EC 2.6.1.87). Catalysed by UDP-4-amino-4-deoxy-L-arabinose-oxoglutarate aminotransferase: W5S_1256.
Step 4: UDP-L-Ara4N <=> UDP-L-Ara4FN. 10-Formyltetrahydrofolate + UDP-L-Ara4N <=> Tetrahydrofolate + UDP-L-Ara4FN (R07660, EC 2.1.2.13). Catalysed by UDP-4-amino-4-deoxy-L-arabinose formyltransferase / UDP-glucuronic acid dehydrogenase (UDP-4-keto-hexauronic acid decarboxylating): W5S_1258.
Step 5: UDP-L-Ara4FN <=> Undecaprenyl phosphate alpha-L-Ara4FN. UDP-L-Ara4FN + di-trans,poly-cis-Undecaprenyl phosphate <=> Undecaprenyl phosphate alpha-L-Ara4FN + UDP (R07661, EC 2.4.2.53). Catalysed by undecaprenyl-phosphate 4-deoxy-4-formamido-L-arabinose transferase: W5S_1257.
Step 6: Undecaprenyl phosphate alpha-L-Ara4FN <=> Undecaprenyl phosphate alpha-L-Ara4N. Undecaprenyl phosphate alpha-L-Ara4FN + H2O <=> Undecaprenyl phosphate alpha-L-Ara4N + Formate (R07662, EC 3.5.1.-). Catalysed by undecaprenyl phosphate-alpha-L-ara4FN deformylase: W5S_1259.

## Pyrimidine deoxyribonucleotide biosynthesis, UDP => dTTP (module M00938, complete in this genome)
Step 1: UDP <=> dUDP. Reaction R02018 (W5S_1051, W5S_3211, W5S_1050, W5S_3212), as in step 7 of module M00053.
Step 2: dUDP <=> dUTP. Reaction R02331 (W5S_1164), as in step 8 of module M00053.
Step 3: dUTP <=> dUMP. dUTP + H2O <=> dUMP + Diphosphate (R02100, EC 3.6.1.23). Catalysed by dUTP diphosphatase: W5S_4544.
Step 4: dUMP <=> dTMP. dUMP + 5,10-Methylenetetrahydrofolate <=> Dihydrofolate + dTMP (R02101, EC 2.1.1.45). Catalysed by thymidylate synthase: W5S_3398.
Step 5: dTMP <=> dTDP. ATP + dTMP <=> ADP + dTDP (R02094, EC 2.7.4.9). Catalysed by dTMP kinase: W5S_2782.
Step 6: dTDP <=> dTTP. ATP + dTDP <=> ADP + dTTP (R02093, EC 2.7.4.6). Catalysed by nucleoside-diphosphate kinase: W5S_1164.

## Ornithine biosynthesis, glutamate => ornithine (module M00028, complete in this genome)
Step 1: L-Glutamate <=> N-Acetyl-L-glutamate. Acetyl-CoA + L-Glutamate <=> CoA + N-Acetyl-L-glutamate (R00259, EC 2.3.1.1). Catalysed by amino-acid N-acetyltransferase: W5S_3387.
Step 2: N-Acetyl-L-glutamate <=> N-Acetyl-L-glutamate 5-phosphate. ATP + N-Acetyl-L-glutamate <=> ADP + N-Acetyl-L-glutamate 5-phosphate (R02649, EC 2.7.2.8). Catalysed by acetylglutamate kinase: W5S_4419.
Step 3: N-Acetyl-L-glutamate 5-phosphate <=> N-Acetyl-L-glutamate 5-semialdehyde. N-Acetyl-L-glutamate 5-semialdehyde + Orthophosphate + NADP+ <=> N-Acetyl-L-glutamate 5-phosphate + NADPH + H+ (R03443, EC 1.2.1.38). Catalysed by N-acetyl-gamma-glutamyl-phosphate reductase: W5S_4420.
Step 4: N-Acetyl-L-glutamate 5-semialdehyde <=> N-Acetylornithine. N-Acetylornithine + 2-Oxoglutarate <=> N-Acetyl-L-glutamate 5-semialdehyde + L-Glutamate (R02283, EC 2.6.1.11). Catalysed by acetylornithine/N-succinyldiaminopimelate aminotransferase: W5S_4190.
